One subsystem of HepG2model (SysBioChalmers/EnzymeConstrained_humanModels), a genome-scale metabolic model of Homo sapiens: 7 reactions and 6 genes.

reaction | equation | compartment | EC | gene rule | PMID
HMR_3027 | L-carnitine [cytosol] + malonyl-carnitin [peroxisome] ⇌ L-carnitine [peroxisome] + malonyl-carnitin [cytosol] | several | - | - | -
HMR_3028 | CoA + malonyl-carnitin ⇌ L-carnitine + malonyl-CoA | peroxisome | 2.3.1.21 | CPT1A or CPT1B | -
HMR_3030 | CoA + O-acetylcarnitine ⇌ acetyl-CoA + L-carnitine | peroxisome | 2.3.1.7 | CRAT | -
HMR_3033 | L-carnitine [cytosol] + L-octanoylcarnitine [peroxisome] ⇌ L-carnitine [peroxisome] + L-octanoylcarnitine [cytosol] | several | - | SLC25A20 or SLC25A29 | -
HMR_3034 | CoA + L-octanoylcarnitine ⇌ L-carnitine + octanoyl-CoA | peroxisome | 2.3.1.137 | CROT | -
HMR_3035 | L-carnitine [cytosol] + O-propanoylcarnitine [peroxisome] ⇌ L-carnitine [peroxisome] + O-propanoylcarnitine [cytosol] | several | - | SLC25A20 or SLC25A29 | -
HMR_3037 | CoA + O-propanoylcarnitine ⇌ L-carnitine + propanoyl-CoA | peroxisome | 2.3.1.137 | CRAT | -

Subsystem: Carnitine shuttle (peroxisomal)